Glycolysis / Gluconeogenesis in Lactiplantibacillus plantarum
Subsystem of Lactobacillus plantarum strain RI-208 (Tjmoutinho/Lactobacillus), a genome-scale metabolic model of Lactiplantibacillus plantarum. It holds 22 reactions and 39 genes.
The model file names no subsystems; reactions are grouped by the subsystem or pathway that their identifiers have in BiGG, VMH, KEGG or MetaCyc, so a group may be only a fragment of its pathway.

1. ATP:oxaloacetate carboxy-lyase (transphosphorylating;phosphoenolpyruvate-forming), EC 4.1.1.49
   ATP + Oxaloacetate → ADP + CO2 + Phosphoenolpyruvate  (cytosol)
   Genes: 1590_._364_._peg_._1918

2. ITP:oxaloacetate carboxy-lyase (adding ITP; phosphoenolpyruvate-forming), EC 4.1.1.32
   Oxaloacetate + ITP ⇌ CO2 + Phosphoenolpyruvate + IDP  (cytosol)
   Genes: 1590_._364_._peg_._1512

3. ATP:pyruvate 2-O-phosphotransferase, EC 2.7.1.40
   ATP + Pyruvate ⇌ ADP + Phosphoenolpyruvate + H+  (cytosol)
   Genes: 1590_._364_._peg_._821

4. 2-phospho-D-glycerate hydro-lyase (phosphoenolpyruvate-forming), EC 4.2.1.11
   2-Phospho-D-glycerate ⇌ H2O + Phosphoenolpyruvate  (cytosol)
   Genes: 1590_._364_._peg_._1238 or 1590_._364_._peg_._799

5. Salicin 6-phosphate glucohydrolase, EC 3.2.1.86
   H2O + Salicin-6P → beta-D-Glucose 6-phosphate + Saligenin  (cytosol)
   Genes: (1590_._364_._peg_._1018 or 1590_._364_._peg_._2052 or 1590_._364_._peg_._2265 or 1590_._364_._peg_._2942 or 1590_._364_._peg_._2943 or 1590_._364_._peg_._3049 or 1590_._364_._peg_._3052 or 1590_._364_._peg_._3053) or (1590_._364_._peg_._1018 or 1590_._364_._peg_._2052 or 1590_._364_._peg_._2265 or 1590_._364_._peg_._2942 or 1590_._364_._peg_._2943 or 1590_._364_._peg_._3049 or 1590_._364_._peg_._3052 or 1590_._364_._peg_._3053)

6. beta-D-Glucose 6-phosphate ketol-isomerase, EC 5.3.1.9
   beta-D-Glucose 6-phosphate ⇌ D-fructose-6-phosphate  (cytosol)
   Genes: 1590_._364_._peg_._2189

7. ATP:beta-D-glucose 6-phosphotransferase, EC 2.7.1.1, 2.7.1.2
   ATP + beta-D-Glucose ⇌ ADP + H+ + beta-D-Glucose 6-phosphate  (cytosol)
   Genes: 1590_._364_._peg_._1475

8. alpha-D-Glucose 6-phosphate ketol-isomerase, EC 5.1.3.15, 5.3.1.9
   D-glucose-6-phosphate ⇌ beta-D-Glucose 6-phosphate  (cytosol)
   Genes: 1590_._364_._peg_._2189

9. D-Glyceraldehyde-3-phosphate:NAD+ oxidoreductase(phosphorylating), EC 1.2.1.12, 1.2.1.59
   NAD + Phosphate + Glyceraldehyde3-phosphate ⇌ NADH + H+ + 1,3-Bisphospho-D-glycerate  (cytosol)
   Genes: 1590_._364_._peg_._1235

10. ATP:3-phospho-D-glycerate 1-phosphotransferase, EC 2.7.2.3
   ATP + 3-Phosphoglycerate ⇌ ADP + 1,3-Bisphospho-D-glycerate  (cytosol)
   Genes: 1590_._364_._peg_._1236

11. GTP:oxaloacetate carboxy-lyase (adding GTP;phosphoenolpyruvate-forming), EC 4.1.1.32
   Oxaloacetate + GTP → CO2 + GDP + Phosphoenolpyruvate  (cytosol)
   Genes: 1590_._364_._peg_._1512

12. (S)-Lactate:NAD+ oxidoreductase, EC 1.1.1.27
   NAD + L-Lactate ⇌ NADH + Pyruvate + H+  (cytosol)
   Genes: (1590_._364_._peg_._1275 or 1590_._364_._peg_._1722 or 1590_._364_._peg_._2230 or 1590_._364_._peg_._263 or 1590_._364_._peg_._964) or (1590_._364_._peg_._1275 or 1590_._364_._peg_._1722 or 1590_._364_._peg_._2230 or 1590_._364_._peg_._263 or 1590_._364_._peg_._964)

13. pyruvate:thiamin diphosphate acetaldehydetransferase (decarboxylating), EC 1.2.4.1, 2.2.1.6, 4.1.1.1
   Pyruvate + TPP + H+ → CO2 + 2-Hydroxyethyl-ThPP  (cytosol)
   Genes: 1590_._364_._peg_._1352 or (1590_._364_._peg_._2312 and 1590_._364_._peg_._2313)

14. 2-(alpha-Hydroxyethyl)thiamine diphosphate:lipoamide, EC 1.2.4.1
   Lipoamide + 2-Hydroxyethyl-ThPP ⇌ TPP + S-Acetyldihydrolipoamide  (cytosol)
   Genes: 1590_._364_._peg_._2312 and 1590_._364_._peg_._2313

15. acetyl-CoA:enzyme N6-(dihydrolipoyl)lysine S-acetyltransferase, EC 2.3.1.12
   Acetyl-CoA + Dihydrolipoamide ⇌ CoA + S-Acetyldihydrolipoamide  (cytosol)
   Genes: 1590_._364_._peg_._2311

16. D-glyceraldehyde-3-phosphate aldose-ketose-isomerase, EC 5.3.1.1
   Glyceraldehyde3-phosphate ⇌ Glycerone-phosphate  (cytosol)
   Genes: 1590_._364_._peg_._1237

17. D-Glucose-1-phosphate:D-glucose-1-phosphate 6-phosphotransferase, EC 2.7.1.41
   2 H+ + 2 Glucose-1-phosphate ⇌ D-Glucose + alpha-D-glucose-1,6-biphosphate  (cytosol)
   Genes: 1590_._364_._peg_._207

18. D-glucose 1-epimerase, EC 5.1.3.3
   D-Glucose ⇌ beta-D-Glucose  (cytosol)
   Genes: 1590_._364_._peg_._3013

19. Arbutin 6-phosphate glucohydrolase, EC 3.2.1.86
   H2O + Arbutin-6P → Quinol + beta-D-Glucose 6-phosphate  (cytosol)
   Genes: (1590_._364_._peg_._1018 or 1590_._364_._peg_._2052 or 1590_._364_._peg_._2265 or 1590_._364_._peg_._2942 or 1590_._364_._peg_._2943 or 1590_._364_._peg_._3049 or 1590_._364_._peg_._3052 or 1590_._364_._peg_._3053) or (1590_._364_._peg_._1018 or 1590_._364_._peg_._2052 or 1590_._364_._peg_._2265 or 1590_._364_._peg_._2942 or 1590_._364_._peg_._2943 or 1590_._364_._peg_._3049 or 1590_._364_._peg_._3052 or 1590_._364_._peg_._3053)

20. 2-Phospho-D-glycerate 2,3-phosphomutase, EC 5.4.2.1, 5.4.2.11, 5.4.2.12
   2-Phospho-D-glycerate ⇌ 3-Phosphoglycerate  (cytosol)
   Genes: 1590_._364_._peg_._1817 or 1590_._364_._peg_._2658

21. Ethanol:NAD+ oxidoreductase, EC 1.1.1.1, 1.1.1.71
   NAD + Ethanol ⇌ NADH + H+ + Acetaldehyde  (cytosol)
   Genes: (1590_._364_._peg_._141 or 1590_._364_._peg_._1651 or 1590_._364_._peg_._1952 or 1590_._364_._peg_._2426 or 1590_._364_._peg_._2817) or (1590_._364_._peg_._141 or 1590_._364_._peg_._1651 or 1590_._364_._peg_._1952 or 1590_._364_._peg_._2426 or 1590_._364_._peg_._2817)

22. alpha-D-Glucose 1-phosphate 1,6-phosphomutase, EC 5.4.2.2, 5.4.2.5
   Glucose-1-phosphate ⇌ D-glucose-6-phosphate  (cytosol)
   Genes: 1590_._364_._peg_._1214 or (1590_._364_._peg_._341 or 1590_._364_._peg_._395)